One subsystem of OptFlux repository model iCG230, a genome-scale metabolic model of an organism that the file does not name: 9 reactions and 16 genes.

1. ATP synthase (four protons for one ATP), EC 3.6.3.14
   ADP_C10H12N5O10P2 [cytosol] + 4 H+_H [extraorganism] + Phosphate_HO4P [cytosol] <-> ATP_C10H12N5O13P3 [cytosol] + 3 H+_H [cytosol] + H2O_H2O [cytosol]
   Genes: (BPLAN_074 and BPLAN_075 and BPLAN_073) and (BPLAN_076 and BPLAN_077 and BPLAN_078 and BPLAN_561 and BPLAN_560)
   Evidence: PMID 19880743

2. cytochrome oxidase bo3 (ubiquinol-8: 2.5 protons), EC 1.9.3.1
   2.5 H+_H [cytosol] + 0.5 O2_O2 [cytosol] + Menaquinol 8_C51H74O2 [cytosol] -> 2.5 H+_H [extraorganism] + H2O_H2O [cytosol] + Menaquinone 8_C51H72O2 [cytosol]
   Genes: BPLAN_228 and BPLAN_226
   Evidence: PMID 19880743

3. glycerol-3-phosphate dehydrogenase (ubiquinone-8), EC 1.1.5.3
   Glycerol 3-phosphate_C3H7O6P + Menaquinone 8_C51H72O2 <-> Dihydroxyacetone phosphate_C3H5O6P + Menaquinol 8_C51H74O2  (cytosol)
   Genes: BPLAN_182
   Evidence: PMID 19880743

4. succinate dehydrogenase
   Flavin adenine dinucleotide reduced_C27H33N9O15P2 + Menaquinone 8_C51H72O2 <-> Flavin adenine dinucleotide oxidized_C27H31N9O15P2 + Menaquinol 8_C51H74O2  (cytosol)
   Genes: BPLAN_482 and BPLAN_481 and BPLAN_480
   Evidence: PMID 19880743

5. NADH dehydrogenase (menaquinone-8 & 0 protons), EC 1.6.5.3
   H+_H + Menaquinone 8_C51H72O2 + Nicotinamide adenine dinucleotide - reduced_C21H27N7O14P2 -> Menaquinol 8_C51H74O2 + Nicotinamide adenine dinucleotide_C21H26N7O14P2  (cytosol)
   Genes: BPLAN_442
   Evidence: PMID 19880743

6. NADH dehydrogenase (menaquinone-8 & 2 protons), EC 1.6.5.3
   3 H+_H [cytosol] + Menaquinone 8_C51H72O2 [cytosol] + Nicotinamide adenine dinucleotide - reduced_C21H27N7O14P2 [cytosol] -> 2 H+_H [extraorganism] + Menaquinol 8_C51H74O2 [cytosol] + Nicotinamide adenine dinucleotide_C21H26N7O14P2 [cytosol]
   Genes: BPLAN_442
   Evidence: PMID 19880743

7. NADH dehydrogenase (demethylmenaquinone-8 & 2.8 protons), EC 1.6.5.3
   2-Demethylmenaquinone 8_C50H70O2 [cytosol] + 3.8 H+_H [cytosol] + Nicotinamide adenine dinucleotide - reduced_C21H27N7O14P2 [cytosol] -> 2-Demethylmenaquinol 8_C50H72O2 [cytosol] + 2.8 H+_H [extraorganism] + Nicotinamide adenine dinucleotide_C21H26N7O14P2 [cytosol]
   Genes: BPLAN_442
   Evidence: PMID 19880743

8. NADH dehydrogenase (demethylmenaquinone-8 & 0 protons), EC 1.6.5.3
   2-Demethylmenaquinone 8_C50H70O2 + H+_H + Nicotinamide adenine dinucleotide - reduced_C21H27N7O14P2 -> 2-Demethylmenaquinol 8_C50H72O2 + Nicotinamide adenine dinucleotide_C21H26N7O14P2  (cytosol)
   Genes: BPLAN_442
   Evidence: PMID 19880743

9. thioredoxin reductase (NADPH), EC 1.8.1.9
   H+_H + Nicotinamide adenine dinucleotide phosphate - reduced_C21H26N7O17P3 + Oxidized thioredoxin_X -> Nicotinamide adenine dinucleotide phosphate_C21H25N7O17P3 + Reduced thioredoxin_XH2  (cytosol)
   Genes: BPLAN_588
   Evidence: PMID 19880743

Subsystem: Oxidative Phosphorylation